# Cardiolipin Biosynthesis CL(a-13:0/i-15:0/i-12:0/i-18:0) (SMP0046342, PW047248)

Organism: Homo sapiens
Category: Disease

## Description
Cardiolipin (CL) is an important component of the inner mitochondrial membrane where it constitutes about 20% of the total lipid composition. It is essential for the optimal function of numerous enzymes that are involved in mitochondrial energy metabolism. (Wikipedia) Cardiolipin biosynthesis occurs mainly in the mitochondria, but there also exists an alternative synthesis route for CDP-diacylglycerol that takes place in the endoplasmic reticulum. This second route may supplement this pathway. All membrane-localized enzymes are coloured dark green in the image. First, dihydroxyacetone phosphate (or glycerone phosphate) from glycolysis is used by the cytosolic enzyme glycerol-3-phosphate dehydrogenase [NAD(+)] to synthesize sn-glycerol 3-phosphate. Second, the mitochondrial outer membrane enzyme glycerol-3-phosphate acyltransferase esterifies an acyl-group to the sn-1 position of sn-glycerol 3-phosphate to form 1-acyl-sn-glycerol 3-phosphate (lysophosphatidic acid or LPA). Third, the enzyme 1-acyl-sn-glycerol-3-phosphate acyltransferase converts LPA into phosphatidic acid (PA or 1,2-diacyl-sn-glycerol 3-phosphate) by esterifying an acyl-group to the sn-2 position of the glycerol backbone. PA is then transferred to the inner mitochondrial membrane to continue cardiolipin synthesis. Fourth, magnesium-dependent phosphatidate cytidylyltransferase catalyzes the conversion of PA into CDP-diacylglycerol. Fifth, CDP-diacylglycerol--glycerol-3-phosphate 3-phosphatidyltransferase synthesizes phosphatidylglycerophosphate (PGP). Sixth, phosphatidylglycerophosphatase and protein-tyrosine phosphatase dephosphorylates PGP to form phosphatidylglycerol (PG). Last, cardiolipin synthase catalyzes the synthesis of cardiolipin by transferring a phosphatidyl group from a second CDP-diacylglycerol to PG. It requires a divalent metal cation cofactor. Newly synthesized cardiolipins undergo remodeling, a process carried out by the enzyme tafazzin. A mutated tafazzin gene disrupts this post-synthetic remodeling and causes Barth syndrome (BTHS), an X-linked human disease (PMID: 16973164). BTHS patients seem to lack acyl specificity and consequently, many potential cardiolipin species can exist (PMID: 16226238).

## Reactions and transport
1. NADH + Dihydroxyacetone phosphate + Hydrogen Ion => NAD + Glycerol 3-phosphate; enzyme: Glycerol-3-phosphate dehydrogenase [NAD(+)], cytoplasmic (GPD1)
2. Anteisotridecanoyl-CoA + Glycerol 3-phosphate => Coenzyme A + LPA(a-13:0/0:0); enzyme: Glycerol-3-phosphate acyltransferase 1, mitochondrial (GPAM)
3. Isopentadecanoyl-CoA + LPA(a-13:0/0:0) => Coenzyme A + PA(a-13:0/i-15:0); enzyme: 1-acyl-sn-glycerol-3-phosphate acyltransferase epsilon (AGPAT5)
4. Cytidine triphosphate + PA(a-13:0/i-15:0) => CDP-DG(a-13:0/i-15:0) + Pyrophosphate; enzyme: Phosphatidate cytidylyltransferase 2 (CDS2); EC 2.7.7.41
5. CDP-DG(a-13:0/i-15:0) + Glycerol 3-phosphate => Cytidine monophosphate + PGP(a-13:0/i-15:0); enzyme: CDP-diacylglycerol--glycerol-3-phosphate 3-phosphatidyltransferase, mitochondrial (PGS1); EC 2.7.8.5
6. Water + PGP(a-13:0/i-15:0) => PG(a-13:0/i-15:0) + Phosphate; enzyme: Phosphatidylglycerophosphatase and protein-tyrosine phosphatase 1 (PTPMT1)
7. CDP-DG(i-12:0/i-18:0) + PG(a-13:0/i-15:0) => Cytidine monophosphate + CL(a-13:0/i-15:0/i-12:0/i-18:0); enzyme: Cardiolipin synthase (CRLS1)

## Linked pathways
Glycolysis via Dihydroxyacetone phosphate

## Proteins
Phosphatidate cytidylyltransferase 2 (CDS2, O95674); Cardiolipin synthase (CRLS1, Q9UJA2); CDP-diacylglycerol--glycerol-3-phosphate 3-phosphatidyltransferase, mitochondrial (PGS1, Q32NB8); Glycerol-3-phosphate acyltransferase 1, mitochondrial (GPAM, Q9HCL2); Glycerol-3-phosphate dehydrogenase [NAD(+)], cytoplasmic (GPD1, P21695); Phosphatidylglycerophosphatase and protein-tyrosine phosphatase 1 (PTPMT1, Q8WUK0); 1-acyl-sn-glycerol-3-phosphate acyltransferase epsilon (AGPAT5, Q9NUQ2)

## Metabolites
Anteisotridecanoyl-CoA; CDP-DG(a-13:0/i-15:0); CDP-DG(i-12:0/i-18:0); CL(a-13:0/i-15:0/i-12:0/i-18:0); Coenzyme A; Cytidine monophosphate; Cytidine triphosphate; Dihydroxyacetone phosphate; Glycerol 3-phosphate; Hydrogen Ion; Isopentadecanoyl-CoA; LPA(a-13:0/0:0); NAD; NADH; PA(a-13:0/i-15:0); PG(a-13:0/i-15:0); PGP(a-13:0/i-15:0); Phosphate; Pyrophosphate; Water

## References
PMID 16678169, PMID 21173190, PMID 22409430, PMID 18238778, PMID 16460752, PMID 24549054, PMID 7772607, PMID 14702039, PMID 17974005